KBase model GCF_001412595.1: Lipopolysaccharide Biosynthesis / Recycling
Organism: Massilia sp. WG5
10 reactions.
The model file names no subsystems; reactions are grouped by the subsystem or pathway that their identifiers have in BiGG, VMH, KEGG or MetaCyc, so a group may be only a fragment of its pathway.

1. LPS heptose kinase I (LPS core synthesis)
   ATP + heptosyl-heptosyl-kdo2-lipidA -> ADP + 4 H+ + phospho-heptosyl-heptosyl-kdo2-lipidA  (cytosol)

2. heptosyltransferase III (LPS core synthesis)
   ADP-L-glycero-D-manno-heptose + phospho-heptosyl-heptosyl-kdo2-lipidA -> ADP + heptosyl-phospho-heptosyl-heptosyl-kdo2-lipidA  (cytosol)

3. LPS heptose kinase II (LPS core synthesis)
   ATP + heptosyl-phospho-heptosyl-heptosyl-kdo2-lipidA -> ADP + H+ + phospho-heptosyl-phospho-heptosyl-heptosyl-kdo2-lipidA  (cytosol)

4. 3-deoxy-D-manno-octulosonic acid transferase III (LPS core biosynthesis)
   CMP-KDO + phospho-heptosyl-phospho-heptosyl-heptosyl-kdo2-lipidA -> CMP + H+ + kdo-phospho-heptosyl-phospho-heptosyl-heptosyl-kdo2-lipidA  (cytosol)

5. rhamnosyltransferase I (LPS core biosynthesis)
   4 H+ + dTDP-rhamnose + kdo-phospho-heptosyl-phospho-heptosyl-heptosyl-kdo2-lipidA -> dTDP + inner core oligosaccharide lipid A  (cytosol)

6. glucosyltransferase I (LPS core synthesis)
   UDP-glucose + inner core oligosaccharide lipid A -> UDP + 4 H+ + glucosyl-inner core oligosaccharide lipid A  (cytosol)

7. galactosyltransferase I (LPS core synthesis)
   UDP-glucose + glucosyl-inner core oligosaccharide lipid A -> UDP + galactosyl-glucosyl-inner core oligosaccharide lipid A  (cytosol)

8. glucosyltransferase II (LPS core synthesis)
   UDP-glucose + galactosyl-glucosyl-inner core oligosaccharide lipid A -> UDP + glucosyl-galactosyl-glucosyl-inner core oligosaccharide lipid A  (cytosol)

9. glucosyltransferase III (LPS core synthesis)
   UDP-glucose + glucosyl-galactosyl-glucosyl-inner core oligosaccharide lipid A -> UDP + glucosyl-glucosyl-galactosyl-glucosyl-inner core oligosaccharide lipid A  (cytosol)

10. heptosyltransferase IV (LPS core synthesis)
   ADP-L-glycero-D-manno-heptose + glucosyl-glucosyl-galactosyl-glucosyl-inner core oligosaccharide lipid A -> ADP + core oligosaccharide lipid A  (cytosol)